blankName (saracardoso/Metabolic_Models): Tricarboxylic acid cycle and glyoxylate/dicarboxylate metabolism
Organism: Homo sapiens
47 reactions and 53 genes.

reaction | equation | compartment | EC | gene rule | PMID
MAR04111 | H+ + oxalosuccinate => AKG + CO2 | cytosol | 1.1.1.42 | IDH1 or IDH2 | 16489927, 9866202
MAR04112 | H+ + oxalosuccinate => AKG + CO2 | mitochondria | 1.1.1.42 | IDH1 or IDH2 | 16489927, 9866202
MAR04209 | AKG + H+ + thiamin-PP => 3-carboxy-1-hydroxypropyl-ThPP + CO2 | mitochondria | 1.2.4.2 | OGDH or DHTKD1 or OGDHL | 10676873, 3207422 Closed in the default model.
MAR06413 | 3-carboxy-1-hydroxypropyl-ThPP + lipoamide => S-succinyldihydrolipoamide + thiamin-PP | mitochondria | 1.2.4.2 | OGDH or DHTKD1 or OGDHL | 10676873 Closed in the default model.
MAR06414 | CoA + S-succinyldihydrolipoamide <=> dihydrolipoamide + succinyl-CoA | mitochondria | 2.3.1.61 | DLST | 8076640, 9620315
MAR03787 | acetoacetate + succinyl-CoA => acetoacetyl-CoA + succinate | mitochondria | 2.8.3.5 | OXCT1 or OXCT2 | 8751852 Closed in the default model.
MAR04147 | CoA + GTP + succinate <=> GDP + Pi + succinyl-CoA | mitochondria | 6.2.1.4 | (SUCLG1 and SUCLG2) or (SUCLA2 and SUCLG1) | 2943604, 3422742, 3956747, 9765291
MAR04152 | ADP + Pi + succinyl-CoA <=> ATP + CoA + succinate | mitochondria | 6.2.1.5 | (SUCLG1 and SUCLG2) or (SUCLA2 and SUCLG1) | 2943604, 3956747, 9765291
MAR04652 | fumarate + ubiquinol <=> succinate + ubiquinone | mitochondria | 1.3.5.1 | SDHA and SDHB and SDHC and SDHD | 2843227
MAR08743 | FADH2 + fumarate <=> FAD + succinate | mitochondria | 1.3.5.1 | SDHA and SDHB and SDHC and SDHD | -
MAR05297 | AKG + CoA + NAD+ => CO2 + NADH + succinyl-CoA | mitochondria | 1.2.4.2 | DLD and OGDH and DLST | 18004749, 18206986, 3207422
MAR06411 | AKG + H+ + lipoamide => CO2 + S-succinyldihydrolipoamide | mitochondria | 1.2.4.2 | OGDH or DHTKD1 or OGDHL | 10676873
MAR04113 | H+ + oxalosuccinate => AKG + CO2 | peroxisome | 1.1.1.42 | IDH1 or IDH2 | 16489927, 9866202
MAR04149 | ATP + citrate + CoA => acetyl-CoA + ADP + OAA + Pi | cytosol | 2.3.3.8 | ACLY | 1371749, 7417478
MAR04139 | H+ + NADH + OAA => malate + NAD+ | cytosol | 1.1.1.37 | MDH1 or MDH1B | 6625603, 7305925 Closed in the default model.
MAR04408 | fumarate + H2O => malate | cytosol | 4.2.1.2 | FH | 7287666 Closed in the default model.
MAR04410 | fumarate + H2O => malate | mitochondria | 4.2.1.2 | FH | 7287666 Closed in the default model.
MAR04141 | H+ + NADH + OAA <=> malate + NAD+ | mitochondria | 1.1.1.37 | MDH2 | 6625603, 7305925
MAR04454 | citrate <=> isocitrate | cytosol | 4.2.1.3 | ACO1 or IREB2 | 15263083, 16511074
MAR00710 | isocitrate + NADP+ => AKG + CO2 + NADPH | cytosol | 1.1.1.42 | IDH1 or IDH2 | 10521434, 15173171
MAR04585 | H+ + NADPH + oxalosuccinate <=> isocitrate + NADP+ | cytosol | 1.1.1.42 | IDH1 or IDH2 | 10521434, 16489927, 9866202
MAR04458 | cis-aconitate + H2O <=> citrate | mitochondria | 4.2.1.3 | ACO2 or ACO1 | 15263083, 16511074
MAR04145 | citrate + CoA + H+ <=> acetyl-CoA + H2O + OAA | mitochondria | 2.3.3.1, 2.3.3.3 | CS | 12549038
MAR04456 | citrate <=> isocitrate | mitochondria | 4.2.1.3 | ACO2 or ACO1 | 15263083, 16511074
MAR03957 | isocitrate + NAD+ => AKG + CO2 + NADH | mitochondria | 1.1.1.41 | IDH3G or IDH3B or IDH3A | -
MAR03958 | isocitrate + NADP+ => AKG + CO2 + NADPH | mitochondria | 1.1.1.42 | IDH1 or IDH2 | -
MAR04586 | H+ + NADPH + oxalosuccinate <=> isocitrate + NADP+ | mitochondria | 1.1.1.42 | IDH1 or IDH2 | 10521434, 16489927, 9866202
MAR04588 | H+ + NADH + oxalosuccinate <=> isocitrate + NAD+ | mitochondria | 1.1.1.42 | IDH1 or IDH2 | 10521434, 16489927, 18484410, 9866202
MAR04589 | cis-aconitate + H2O <=> isocitrate | mitochondria | 4.2.1.3 | ACO2 or ACO1 | 15263083, 16511074
MAR05294 | citrate => acetate + OAA | mitochondria | 4.1.-.- | CLYBL | 11741334 Closed in the default model.
MAR04465 | H+ + hydroxypyruvate + NADPH => glycerate + NADP+ | cytosol | 1.1.1.79, 1.1.1.81 | GRHPR | 2689175, 4835376, 8120891, 9463747
MAR08781 | ATP + glycerate => 2-phospho-D-glycerate + ADP + H+ | cytosol | - | - | - Closed in the default model.
MAR04587 | H+ + NADPH + oxalosuccinate <=> isocitrate + NADP+ | peroxisome | 1.1.1.42 | IDH1 or IDH2 | 10521434, 16489927, 9866202
MAR07706 | glycolate + O2 => glyoxalate + H2O2 | peroxisome | 1.1.3.15 | HAO1 or HAO2 | - Closed in the default model.
MAR07704 | glyoxalate + H2O + O2 => H+ + H2O2 + oxalate | peroxisome | 1.1.3.15 | HAO1 or HAO2 | - Closed in the default model.
MAR08772 | ATP + D-xylulose => ADP + D-xylulose-1-phosphate + H+ | cytosol | 2.7.1.3 | KHK | -
MAR08773 | D-xylulose-1-phosphate <=> DHAP + glycolaldehyde | cytosol | 4.1.2.13 | ALDOC or ALDOB or ALDOA or LOC112694756 | -
MAR08775 | glycolaldehyde + H2O + NAD+ => glycolate + 2 H+ + NADH | cytosol | 1.2.1.4, 1.2.1.5 | ALDH3B1 or ALDH3A2 or ALDH3A1 or ALDH3B2 or ALDH9A1 or ALDH7A1 or ALDH1A3 | -
MAR08774 | H+ + hydroxypyruvate => CO2 + glycolaldehyde | cytosol | - | - | - Closed in the default model.
MAR08777 | H+ + hydroxypyruvate => CO2 + glycolaldehyde | mitochondria | - | - | - Closed in the default model.
MAR08778 | glycolaldehyde + H2O + NAD+ => glycolate + 2 H+ + NADH | mitochondria | 1.2.1.3 | ALDH3A2 or ALDH2 or ALDH1B1 or ALDH9A1 or ALDH7A1 | - Closed in the default model.
MAR08779 | glyoxalate + H+ + NADPH => glycolate + NADP+ | mitochondria | - | GRHPR | -
MAR08780 | glyoxalate + H2O + NAD+ => 2 H+ + NADH + oxalate | cytosol | 1.1.1.27 | LDHB or UEVLD or LDHC or LDHAL6A or LDHD or LDHAL6B | -
MAR08782 | H+ + hydroxypyruvate + NADH => glycerate + NAD+ | cytosol | 1.1.1.79, 1.1.1.81 | GRHPR | -
Hydroxypyruvate Reductase (NADH) | 3 H+ + 2 hydroxypyruvate + NADH => NAD+ + 2 (S)-Glycerate | cytosol | 1.1.1.27 | (LDHB and LDHA) or LDHB or LDHA or LDHC or LDHAL6A or LDHD or LDHAL6B | 14635115, 5635456
Malate Dehydrogenase, Peroxisomal | NAD+ + malate <=> H+ + NADH + OAA | peroxisome | - | - | 17173541
Citrate Lyase | citrate => acetate + OAA | cytosol | 4.1.3.6 | CLYBL | 11741334 Closed in the default model.